One subsystem of Path2Models BMID000000141427, a genome-scale metabolic model of Chlorobium tepidum (strain ATCC 49652 / DSM 12025 / TLS): 1 reaction and 2 genes.
The model assigns no subsystems; reactions are grouped by the KEGG pathway of their KEGG reaction, so a group may be only a fragment of its pathway. Arrows are two-way because the pipeline did not curate directions.

1. chorismate hydroxymutase, EC 5.4.4.2, 5.4.99.6
   chorismate(2-) ⇌ isochorismate(2-)  (intracellular)
   Genes: CT1838 or MetaCyc_GHN0_1878_MONOMER

Genes: CT1838, MetaCyc_GHN0_1878_MONOMER

Subsystem: Biosynthesis of siderophore group nonribosomal peptides